# Phosphatidylcholine Biosynthesis PC(18:4(6Z,9Z,12Z,15Z)/15:0) (SMP0014536, PW015407)

Organism: Homo sapiens
Category: Metabolite Pathway / Metabolic

## Description
Phosphatidylcholines (PC) are a class of phospholipids that incorporate a phosphocholine headgroup into a diacylglycerol backbone. They are the most abundant phospholipid in eukaryotic cell membranes and has both structural and signalling roles. In eukaryotes, there exist two phosphatidylcholine biosynthesis pathways: the Kennedy pathway and the methylation pathway. The Kennedy pathway begins with the direct phosphorylation of free choline into phosphocholine followed by conversion into CDP-choline and subsequently phosphatidylcholine. It is the major synthesis route in animals. The methylation pathway involves the 3 successive methylations of phosphatidylethanolamine to form phosphatidylcholine. The first reaction of the Kennedy pathway involves the cytosol-localized enzyme choline/ethanolamine kinase catalyzing the conversion of choline into phosphocholine. Second, choline-phosphate cytidylyltransferase, localized to the endoplasmic reticulum membrane, catalyzes the conversion of phosphocholine to CDP-choline. Last, choline/ethanolaminephosphotransferase catalyzes phosphatidylcholine biosynthesis from CDP-choline. It requires either magnesium or manganese ions as cofactors. A parallel Kennedy pathway forms phosphatidylethanolamine from ethanolamine - the only difference being a different enzyme, ethanolamine-phosphate cytidylyltransferase, catalyzing the second step. Phosphatidylethanolamine is also synthesized from phosphatidylserine in the mitochondrial membrane by phosphatidylserine decarboxylase. Phosphatidylethanolamine funnels into the methylation pathway in which phosphatidylethanolamine N-methyltransferase (PEMT) then catalyzes three sequential N-methylation steps to convert phosphatidylethanolamine to phosphatidylcholine. PEMT uses S-adenosyl-L-methionine as a methyl donor.

## Steps
1. Ethanolamine + Adenosine triphosphate => Adenosine diphosphate + Hydrogen Ion + O-Phosphoethanolamine; enzyme: Choline kinase alpha (CHKA); EC 2.7.1.82
2. Cytidine triphosphate + O-Phosphoethanolamine => CDP-Ethanolamine + Pyrophosphate; enzyme: Ethanolamine-phosphate cytidylyltransferase (PCYT2); EC 2.7.7.14
3. CDP-Ethanolamine + DG(18:4(6Z,9Z,12Z,15Z)/15:0/0:0) => Cytidine monophosphate + PE(18:4(6Z,9Z,12Z,15Z)/15:0); enzyme: Choline/ethanolaminephosphotransferase 1 (CEPT1)
4. PE(18:4(6Z,9Z,12Z,15Z)/15:0) + S-Adenosylmethionine => S-Adenosylhomocysteine + PE-NMe(18:4(6Z,9Z,12Z,15Z)/15:0); enzyme: Phosphatidylethanolamine N-methyltransferase (PEMT)
5. PE-NMe(18:4(6Z,9Z,12Z,15Z)/15:0) + S-Adenosylmethionine => S-Adenosylhomocysteine + PE-NMe2(18:4(6Z,9Z,12Z,15Z)/15:0); enzyme: Phosphatidylethanolamine N-methyltransferase (PEMT); EC 2.1.1.71
6. S-Adenosylmethionine + PE-NMe2(18:4(6Z,9Z,12Z,15Z)/15:0) => PC(18:4(6Z,9Z,12Z,15Z)/15:0) + S-Adenosylhomocysteine; enzyme: Phosphatidylethanolamine N-methyltransferase (PEMT); EC 2.1.1.71
7. Choline + Adenosine triphosphate => Adenosine diphosphate + Phosphorylcholine; enzyme: Choline kinase alpha (CHKA)
8. Cytidine triphosphate + Phosphorylcholine => CDP-Choline + Pyrophosphate; enzyme: Choline-phosphate cytidylyltransferase A (PCYT1A); EC 2.7.7.15
9. DG(18:4(6Z,9Z,12Z,15Z)/15:0/0:0) + CDP-Choline => Cytidine monophosphate + PC(18:4(6Z,9Z,12Z,15Z)/15:0) + Hydrogen Ion; enzyme: Choline/ethanolaminephosphotransferase 1 (CEPT1)
10. PS(18:4(6Z,9Z,12Z,15Z)/15:0) => PE(18:4(6Z,9Z,12Z,15Z)/15:0) + Carbon dioxide; enzyme: Phosphatidylserine decarboxylase proenzyme (PISD)

## Proteins
Phosphatidylethanolamine N-methyltransferase (PEMT, Q9UBM1); Phosphatidylserine decarboxylase proenzyme (PISD, Q9UG56); Ethanolamine-phosphate cytidylyltransferase (PCYT2, Q99447); Choline/ethanolaminephosphotransferase 1 (CEPT1, Q9Y6K0); Choline kinase alpha (CHKA, P35790); Choline-phosphate cytidylyltransferase A (PCYT1A, P49585)

## Metabolites
Adenosine diphosphate; Adenosine triphosphate; CDP-Choline; CDP-Ethanolamine; Carbon dioxide; Choline; Cytidine monophosphate; Cytidine triphosphate; DG(18:4(6Z,9Z,12Z,15Z)/15:0/0:0); Ethanolamine; Hydrogen Ion; O-Phosphoethanolamine; PC(18:4(6Z,9Z,12Z,15Z)/15:0); PE(18:4(6Z,9Z,12Z,15Z)/15:0); PE-NMe(18:4(6Z,9Z,12Z,15Z)/15:0); PE-NMe2(18:4(6Z,9Z,12Z,15Z)/15:0); PS(18:4(6Z,9Z,12Z,15Z)/15:0); Phosphorylcholine; Pyrophosphate; S-Adenosylhomocysteine; S-Adenosylmethionine

## References
PMID 19915674, PMID 22791820, PMID 10893425, PMID 24387990, PMID 24387991, PMID 7918629, PMID 9083101, PMID 14702039